L-lysine biosynthesis I in an organism or community that the file does not name
Subsystem of Model Exported from COBRA Toolbox (duartetorreserick/Genome-scale_metabolic_reconstruction), a genome-scale metabolic model of an organism or community that the file does not name. It holds 5 reactions and 8 genes.
The model file names no subsystems; reactions are grouped by the subsystem or pathway that their identifiers have in BiGG, VMH, KEGG or MetaCyc, so a group may be only a fragment of its pathway.

1. L-Aspartate-4-semialdehyde hydro-lyase (adding pyruvate and, EC 4.3.3.7
   pyruvate + L-aspartate 4-semialdehyde → H+ + H2O + (2S,4S)-4-hydroxy-2,3,4,5-tetrahydrodipicolinate  (cytosol)
   Genes: G_PHVUL.010G085500 [PHVUL.010G085500] or G_PHVUL.008G075400 [PHVUL.008G075400]

2. ATP:L-aspartate 4-phosphotransferase, EC 2.7.2.4
   ATP + L-aspartate → ADP + L-aspartyl-4-phosphate  (cytosol)
   Genes: G_PHVUL.011G012000 [PHVUL.011G012000] or G_PHVUL.004G070100 [PHVUL.004G070100] or G_PHVUL.001G265600 [PHVUL.001G265600]

3. L-Aspartate-4-semialdehyde:NADP+ oxidoreductase (phosphorylating), EC 1.2.1.11
   phosphate + NADP+ + L-aspartate 4-semialdehyde ⇌ H+ + NADPH + L-aspartyl-4-phosphate  (cytosol)
   Genes: G_PHVUL.002G323900 [PHVUL.002G323900]

4. LL-2,6-Diaminoheptanedioate 2-epimerase, EC 5.1.1.7
   L,L-diaminopimelate → meso-diaminopimelate  (cytosol)
   Genes: G_PHVUL.001G170900 [PHVUL.001G170900]

5. meso-2,6-Diaminoheptanedioate carboxy-lyase, EC 4.1.1.20
   H+ + meso-diaminopimelate → CO2 + L-lysine  (cytosol)
   Genes: G_PHVUL.001G177300 [PHVUL.001G177300]

Genes: G_PHVUL.010G085500, G_PHVUL.008G075400, G_PHVUL.011G012000, G_PHVUL.004G070100, G_PHVUL.001G265600, G_PHVUL.001G177300, G_PHVUL.001G170900, G_PHVUL.002G323900